Pathway: Fatty acid metabolism - Rickettsia akari
KEGG pathway rak01212
Organism: Rickettsia akari (Prokaryotes > Bacteria > Alphaproteobacteria > Rickettsia)
Genes are placed on KEGG's reference pathway by orthology. The organism may not use every step.
Class: Pathway map

## Fatty acid biosynthesis, elongation (module M00083, complete in this genome)
(1) Acetyl-[acyl-carrier protein] + Malonyl-[acyl-carrier protein] => Acetoacetyl-[acp]. Acetyl-[acyl-carrier protein] + Malonyl-[acyl-carrier protein] <=> Acetoacetyl-[acp] + CO2 + Acyl-carrier protein (R04355, EC 2.3.1.179). Catalysed by 3-oxoacyl-[acyl-carrier-protein] synthase II: A1C_05945.
(2) Acetoacetyl-[acp] => (3R)-3-Hydroxybutanoyl-[acyl-carrier protein]. (3R)-3-Hydroxybutanoyl-[acyl-carrier protein] + NADP+ <=> Acetoacetyl-[acp] + NADPH + H+ (R04533, EC 1.1.1.100). Catalysed by 3-oxoacyl-[acyl-carrier protein] reductase: fabG (A1C_05935).
(3) (3R)-3-Hydroxybutanoyl-[acyl-carrier protein] => But-2-enoyl-[acyl-carrier protein]. (3R)-3-Hydroxybutanoyl-[acyl-carrier protein] <=> But-2-enoyl-[acyl-carrier protein] + H2O (R04428, EC 4.2.1.59). Catalysed by 3-hydroxyacyl-[acyl-carrier-protein] dehydratase: A1C_00045.
(4) But-2-enoyl-[acyl-carrier protein] => Butyryl-[acp]. Butyryl-[acp] + NAD+ <=> But-2-enoyl-[acyl-carrier protein] + NADH + H+ (R04429, EC 1.3.1.9). Catalysed by enoyl-[acyl-carrier protein] reductase I: A1C_02720. Alternatively: Butyryl-[acp] + NADP+ <=> But-2-enoyl-[acyl-carrier protein] + NADPH + H+ (R04430, EC 1.3.1.10). Catalysed by enoyl-[acyl-carrier protein] reductase I: A1C_02720.
(5) Butyryl-[acp] + Malonyl-[acyl-carrier protein] => 3-Oxohexanoyl-[acp]. Butyryl-[acp] + Malonyl-[acyl-carrier protein] <=> 3-Oxohexanoyl-[acp] + CO2 + Acyl-carrier protein (R04952, EC 2.3.1.179). Catalysed by 3-oxoacyl-[acyl-carrier-protein] synthase II: A1C_05945.
(6) 3-Oxohexanoyl-[acp] => (3R)-3-Hydroxyhexanoyl-[acyl-carrier protein]. (3R)-3-Hydroxyhexanoyl-[acyl-carrier protein] + NADP+ <=> 3-Oxohexanoyl-[acp] + NADPH + H+ (R04953, EC 1.1.1.100). Catalysed by 3-oxoacyl-[acyl-carrier protein] reductase: fabG.
(7) (3R)-3-Hydroxyhexanoyl-[acyl-carrier protein] => trans-Hex-2-enoyl-[acp]. (3R)-3-Hydroxyhexanoyl-[acyl-carrier protein] <=> trans-Hex-2-enoyl-[acp] + H2O (R04954, EC 4.2.1.59). Catalysed by 3-hydroxyacyl-[acyl-carrier-protein] dehydratase: A1C_00045.
(8) trans-Hex-2-enoyl-[acp] => Hexanoyl-[acp]. Hexanoyl-[acp] + NAD+ <=> trans-Hex-2-enoyl-[acp] + NADH + H+ (R04955, EC 1.3.1.9). Catalysed by enoyl-[acyl-carrier protein] reductase I: A1C_02720. Alternatively: Hexanoyl-[acp] + NADP+ <=> trans-Hex-2-enoyl-[acp] + NADPH + H+ (R04956, EC 1.3.1.10). Catalysed by enoyl-[acyl-carrier protein] reductase I: A1C_02720.
(9) Hexanoyl-[acp] + Malonyl-[acyl-carrier protein] => 3-Oxooctanoyl-[acp]. Hexanoyl-[acp] + Malonyl-[acyl-carrier protein] <=> 3-Oxooctanoyl-[acp] + CO2 + Acyl-carrier protein (R04957, EC 2.3.1.179). Catalysed by 3-oxoacyl-[acyl-carrier-protein] synthase II: A1C_05945.
(10) 3-Oxooctanoyl-[acp] => (3R)-3-Hydroxyoctanoyl-[acyl-carrier protein]. (3R)-3-Hydroxyoctanoyl-[acyl-carrier protein] + NADP+ <=> 3-Oxooctanoyl-[acp] + NADPH + H+ (R04536, EC 1.1.1.100). Catalysed by 3-oxoacyl-[acyl-carrier protein] reductase: fabG.
(11) (3R)-3-Hydroxyoctanoyl-[acyl-carrier protein] => trans-Oct-2-enoyl-[acp]. (3R)-3-Hydroxyoctanoyl-[acyl-carrier protein] <=> trans-Oct-2-enoyl-[acp] + H2O (R04537, EC 4.2.1.59). Catalysed by 3-hydroxyacyl-[acyl-carrier-protein] dehydratase: A1C_00045.
(12) trans-Oct-2-enoyl-[acp] => Octanoyl-[acp]. Octanoyl-[acp] + NAD+ <=> trans-Oct-2-enoyl-[acp] + NADH + H+ (R04958, EC 1.3.1.9). Catalysed by enoyl-[acyl-carrier protein] reductase I: A1C_02720. Alternatively: Octanoyl-[acp] + NADP+ <=> trans-Oct-2-enoyl-[acp] + NADPH + H+ (R04959, EC 1.3.1.10). Catalysed by enoyl-[acyl-carrier protein] reductase I: A1C_02720.
(13) Octanoyl-[acp] + Malonyl-[acyl-carrier protein] => 3-Oxodecanoyl-[acp]. Octanoyl-[acp] + Malonyl-[acyl-carrier protein] <=> 3-Oxodecanoyl-[acp] + CO2 + Acyl-carrier protein (R04960, EC 2.3.1.179). Catalysed by 3-oxoacyl-[acyl-carrier-protein] synthase II: A1C_05945.
(14) 3-Oxodecanoyl-[acp] => (3R)-3-Hydroxydecanoyl-[acyl-carrier protein]. (3R)-3-Hydroxydecanoyl-[acyl-carrier protein] + NADP+ <=> 3-Oxodecanoyl-[acp] + NADPH (R04534, EC 1.1.1.100). Catalysed by 3-oxoacyl-[acyl-carrier protein] reductase: fabG.
(15) (3R)-3-Hydroxydecanoyl-[acyl-carrier protein] => trans-Dec-2-enoyl-[acp]. (3R)-3-Hydroxydecanoyl-[acyl-carrier protein] <=> trans-Dec-2-enoyl-[acp] + H2O (R04535, EC 4.2.1.59). Catalysed by 3-hydroxyacyl-[acyl-carrier-protein] dehydratase: A1C_00045.
(16) trans-Dec-2-enoyl-[acp] => Decanoyl-[acp]. Decanoyl-[acp] + NAD+ <=> trans-Dec-2-enoyl-[acp] + NADH + H+ (R04961, EC 1.3.1.9). Catalysed by enoyl-[acyl-carrier protein] reductase I: A1C_02720. Alternatively: Decanoyl-[acp] + NADP+ <=> trans-Dec-2-enoyl-[acp] + NADPH + H+ (R04962, EC 1.3.1.10). Catalysed by enoyl-[acyl-carrier protein] reductase I: A1C_02720.
(17) Decanoyl-[acp] + Malonyl-[acyl-carrier protein] => 3-Oxododecanoyl-[acp]. Decanoyl-[acp] + Malonyl-[acyl-carrier protein] <=> 3-Oxododecanoyl-[acp] + CO2 + Acyl-carrier protein (R04963, EC 2.3.1.179). Catalysed by 3-oxoacyl-[acyl-carrier-protein] synthase II: A1C_05945.
(18) 3-Oxododecanoyl-[acp] => (3R)-3-Hydroxydodecanoyl-[acyl-carrier protein]. (3R)-3-Hydroxydodecanoyl-[acyl-carrier protein] + NADP+ <=> 3-Oxododecanoyl-[acp] + NADPH + H+ (R04964, EC 1.1.1.100). Catalysed by 3-oxoacyl-[acyl-carrier protein] reductase: fabG.
(19) (3R)-3-Hydroxydodecanoyl-[acyl-carrier protein] => trans-Dodec-2-enoyl-[acp]. (3R)-3-Hydroxydodecanoyl-[acyl-carrier protein] <=> trans-Dodec-2-enoyl-[acp] + H2O (R04965, EC 4.2.1.59). Catalysed by 3-hydroxyacyl-[acyl-carrier-protein] dehydratase: A1C_00045.
(20) trans-Dodec-2-enoyl-[acp] => Dodecanoyl-[acyl-carrier protein]. Dodecanoyl-[acyl-carrier protein] + NAD+ <=> trans-Dodec-2-enoyl-[acp] + NADH + H+ (R04724, EC 1.3.1.9). Catalysed by enoyl-[acyl-carrier protein] reductase I: A1C_02720. Alternatively: Dodecanoyl-[acyl-carrier protein] + NADP+ <=> trans-Dodec-2-enoyl-[acp] + NADPH + H+ (R04725, EC 1.3.1.10). Catalysed by enoyl-[acyl-carrier protein] reductase I: A1C_02720.
(21) Dodecanoyl-[acyl-carrier protein] + Malonyl-[acyl-carrier protein] => 3-Oxotetradecanoyl-[acp]. Dodecanoyl-[acyl-carrier protein] + Malonyl-[acyl-carrier protein] <=> 3-Oxotetradecanoyl-[acp] + CO2 + Acyl-carrier protein (R04726, EC 2.3.1.179). Catalysed by 3-oxoacyl-[acyl-carrier-protein] synthase II: A1C_05945.
(22) 3-Oxotetradecanoyl-[acp] => (3R)-3-Hydroxytetradecanoyl-[acyl-carrier protein]. (3R)-3-Hydroxytetradecanoyl-[acyl-carrier protein] + NADP+ <=> 3-Oxotetradecanoyl-[acp] + NADPH + H+ (R04566, EC 1.1.1.100). Catalysed by 3-oxoacyl-[acyl-carrier protein] reductase: fabG.
(23) (3R)-3-Hydroxytetradecanoyl-[acyl-carrier protein] => trans-Tetradec-2-enoyl-[acp]. (3R)-3-Hydroxytetradecanoyl-[acyl-carrier protein] <=> trans-Tetradec-2-enoyl-[acp] + H2O (R04568, EC 4.2.1.59). Catalysed by 3-hydroxyacyl-[acyl-carrier-protein] dehydratase: A1C_00045.
(24) trans-Tetradec-2-enoyl-[acp] => Tetradecanoyl-[acp]. Tetradecanoyl-[acp] + NAD+ <=> trans-Tetradec-2-enoyl-[acp] + NADH + H+ (R04966, EC 1.3.1.9). Catalysed by enoyl-[acyl-carrier protein] reductase I: A1C_02720. Alternatively: Tetradecanoyl-[acp] + NADP+ <=> trans-Tetradec-2-enoyl-[acp] + NADPH + H+ (R04967, EC 1.3.1.10). Catalysed by enoyl-[acyl-carrier protein] reductase I: A1C_02720.
(25) Tetradecanoyl-[acp] + Malonyl-[acyl-carrier protein] => 3-Oxohexadecanoyl-[acp]. Tetradecanoyl-[acp] + Malonyl-[acyl-carrier protein] <=> 3-Oxohexadecanoyl-[acp] + CO2 + Acyl-carrier protein (R04968, EC 2.3.1.179). Catalysed by 3-oxoacyl-[acyl-carrier-protein] synthase II: A1C_05945.
(26) 3-Oxohexadecanoyl-[acp] => (3R)-3-Hydroxypalmitoyl-[acyl-carrier protein]. (3R)-3-Hydroxypalmitoyl-[acyl-carrier protein] + NADP+ <=> 3-Oxohexadecanoyl-[acp] + NADPH + H+ (R04543, EC 1.1.1.100). Catalysed by 3-oxoacyl-[acyl-carrier protein] reductase: fabG.
(27) (3R)-3-Hydroxypalmitoyl-[acyl-carrier protein] => trans-Hexadec-2-enoyl-[acp]. (3R)-3-Hydroxypalmitoyl-[acyl-carrier protein] <=> trans-Hexadec-2-enoyl-[acp] + H2O (R04544, EC 4.2.1.59). Catalysed by 3-hydroxyacyl-[acyl-carrier-protein] dehydratase: A1C_00045.
(28) trans-Hexadec-2-enoyl-[acp] => Hexadecanoyl-[acp]. Hexadecanoyl-[acp] + NAD+ <=> trans-Hexadec-2-enoyl-[acp] + NADH + H+ (R04969, EC 1.3.1.9). Catalysed by enoyl-[acyl-carrier protein] reductase I: A1C_02720. Alternatively: Hexadecanoyl-[acp] + NADP+ <=> trans-Hexadec-2-enoyl-[acp] + NADPH + H+ (R04970, EC 1.3.1.10). Catalysed by enoyl-[acyl-carrier protein] reductase I: A1C_02720.

## Fatty acid biosynthesis, initiation (module M00082, partly present)
(1) Acetyl-CoA => Malonyl-CoA. Reaction R00742. No gene is listed for this step.
(2) Malonyl-CoA => Malonyl-[acyl-carrier protein]. Malonyl-CoA + Acyl-carrier protein <=> CoA + Malonyl-[acyl-carrier protein] (R01626, EC 2.3.1.39). Catalysed by [acyl-carrier-protein] S-malonyltransferase: A1C_05845.
(3) From the substrate of step 1: Acetyl-CoA => Acetyl-[acyl-carrier protein]. Reaction R01624. No gene is listed for this step.
(4) Acetyl-[acyl-carrier protein] + Malonyl-[acyl-carrier protein] => Acetoacetyl-[acp]. Reaction R04355 (A1C_05945), as in step 1 of module M00083.
  Alternative to steps 3-4: Acetyl-CoA + Malonyl-[acyl-carrier protein] => Acetoacetyl-[acp]. Acetyl-CoA + Malonyl-[acyl-carrier protein] <=> Acetoacetyl-[acp] + CoA + CO2 (R10707, EC 2.3.1.180). Catalysed by 3-oxoacyl-[acyl-carrier-protein] synthase III: A1C_06015.

## Further reactions
  trans-Hexadec-2-enoyl-CoA <=> (S)-3-Hydroxyhexadecanoyl-CoA. (S)-3-Hydroxyhexadecanoyl-CoA <=> trans-Hexadec-2-enoyl-CoA + H2O (R04738, EC 4.2.1.17). Catalysed by 3-hydroxyacyl-CoA dehydrogenase / enoyl-CoA hydratase / 3-hydroxybutyryl-CoA epimerase: A1C_04325.
  (S)-3-Hydroxyhexadecanoyl-CoA <=> 3-Oxopalmitoyl-CoA. (S)-3-Hydroxyhexadecanoyl-CoA + NAD+ <=> 3-Oxopalmitoyl-CoA + NADH + H+ (R04737, EC 1.1.1.35). Catalysed by 3-hydroxyacyl-CoA dehydrogenase / enoyl-CoA hydratase / 3-hydroxybutyryl-CoA epimerase: A1C_04325.
  trans-Tetradec-2-enoyl-CoA <=> (S)-3-Hydroxytetradecanoyl-CoA. (S)-3-Hydroxytetradecanoyl-CoA <=> trans-Tetradec-2-enoyl-CoA + H2O (R04740, EC 4.2.1.17). Catalysed by 3-hydroxyacyl-CoA dehydrogenase / enoyl-CoA hydratase / 3-hydroxybutyryl-CoA epimerase: A1C_04325.
  (S)-3-Hydroxytetradecanoyl-CoA <=> 3-Oxotetradecanoyl-CoA. (S)-3-Hydroxytetradecanoyl-CoA + NAD+ <=> 3-Oxotetradecanoyl-CoA + NADH (R04739, EC 1.1.1.35). Catalysed by 3-hydroxyacyl-CoA dehydrogenase / enoyl-CoA hydratase / 3-hydroxybutyryl-CoA epimerase: A1C_04325.
  2-trans-Dodecenoyl-CoA <=> (S)-3-Hydroxydodecanoyl-CoA. (S)-3-Hydroxydodecanoyl-CoA <=> 2-trans-Dodecenoyl-CoA + H2O (R04170, EC 4.2.1.17). Catalysed by 3-hydroxyacyl-CoA dehydrogenase / enoyl-CoA hydratase / 3-hydroxybutyryl-CoA epimerase: A1C_04325.
  (S)-3-Hydroxydodecanoyl-CoA <=> 3-Oxododecanoyl-CoA. (S)-3-Hydroxydodecanoyl-CoA + NAD+ <=> 3-Oxododecanoyl-CoA + NADH + H+ (R04741, EC 1.1.1.35). Catalysed by 3-hydroxyacyl-CoA dehydrogenase / enoyl-CoA hydratase / 3-hydroxybutyryl-CoA epimerase: A1C_04325.
  trans-Dec-2-enoyl-CoA <=> (S)-Hydroxydecanoyl-CoA. (S)-Hydroxydecanoyl-CoA <=> trans-Dec-2-enoyl-CoA + H2O (R04744, EC 4.2.1.17). Catalysed by 3-hydroxyacyl-CoA dehydrogenase / enoyl-CoA hydratase / 3-hydroxybutyryl-CoA epimerase: A1C_04325.
  trans-Oct-2-enoyl-CoA <=> (S)-3-Hydroxyoctanoyl-CoA. (S)-3-Hydroxyoctanoyl-CoA <=> trans-Oct-2-enoyl-CoA + H2O (R04746, EC 4.2.1.17). Catalysed by 3-hydroxyacyl-CoA dehydrogenase / enoyl-CoA hydratase / 3-hydroxybutyryl-CoA epimerase: A1C_04325.
  (S)-3-Hydroxyoctanoyl-CoA <=> 3-Oxooctanoyl-CoA. (S)-3-Hydroxyoctanoyl-CoA + NAD+ <=> 3-Oxooctanoyl-CoA + NADH + H+ (R04745, EC 1.1.1.35). Catalysed by 3-hydroxyacyl-CoA dehydrogenase / enoyl-CoA hydratase / 3-hydroxybutyryl-CoA epimerase: A1C_04325.
  trans-Hex-2-enoyl-CoA <=> (S)-Hydroxyhexanoyl-CoA. (S)-Hydroxyhexanoyl-CoA <=> trans-Hex-2-enoyl-CoA + H2O (R04749, EC 4.2.1.17). Catalysed by 3-hydroxyacyl-CoA dehydrogenase / enoyl-CoA hydratase / 3-hydroxybutyryl-CoA epimerase: A1C_04325.
  (S)-Hydroxyhexanoyl-CoA <=> 3-Oxohexanoyl-CoA. (S)-Hydroxyhexanoyl-CoA + NAD+ <=> 3-Oxohexanoyl-CoA + NADH + H+ (R04748, EC 1.1.1.35). Catalysed by 3-hydroxyacyl-CoA dehydrogenase / enoyl-CoA hydratase / 3-hydroxybutyryl-CoA epimerase: A1C_04325.
  3-Oxohexanoyl-CoA <=> Butanoyl-CoA + Acetyl-CoA. Acetyl-CoA + Butanoyl-CoA <=> CoA + 3-Oxohexanoyl-CoA (R01177, EC 2.3.1.9). Catalysed by acetyl-CoA C-acetyltransferase: A1C_05820.
  Crotonoyl-CoA <=> (S)-3-Hydroxybutanoyl-CoA. (S)-3-Hydroxybutanoyl-CoA <=> Crotonoyl-CoA + H2O (R03026, EC 4.2.1.17). Catalysed by 3-hydroxyacyl-CoA dehydrogenase / enoyl-CoA hydratase / 3-hydroxybutyryl-CoA epimerase: A1C_04325.
  (S)-3-Hydroxybutanoyl-CoA <=> Acetoacetyl-CoA. (S)-3-Hydroxybutanoyl-CoA + NAD+ <=> Acetoacetyl-CoA + NADH + H+ (R01975, EC 1.1.1.35). Catalysed by 3-hydroxyacyl-CoA dehydrogenase / enoyl-CoA hydratase / 3-hydroxybutyryl-CoA epimerase: A1C_04325.
  Acetoacetyl-CoA <=> Acetyl-CoA. 2 Acetyl-CoA <=> CoA + Acetoacetyl-CoA (R00238, EC 2.3.1.9). Catalysed by acetyl-CoA C-acetyltransferase: A1C_05820.
  Hexadecanoyl-[acp] => 3-Oxostearoyl-[acp]. Hexadecanoyl-[acp] + Malonyl-[acyl-carrier protein] <=> 3-Oxostearoyl-[acp] + Acyl-carrier protein + CO2 (R07762, EC 2.3.1.179). Catalysed by 3-oxoacyl-[acyl-carrier-protein] synthase II: A1C_05945.
  3-Oxostearoyl-[acp] => (3R)-3-Hydroxyoctadecanoyl-[acyl-carrier protein]. 3-Oxostearoyl-[acp] + NADPH + H+ <=> (3R)-3-Hydroxyoctadecanoyl-[acyl-carrier protein] + NADP+ (R07763, EC 1.1.1.100). Catalysed by 3-oxoacyl-[acyl-carrier protein] reductase: fabG.
  (3R)-3-Hydroxyoctadecanoyl-[acyl-carrier protein] => (2E)-Octadecenoyl-[acp]. (3R)-3-Hydroxyoctadecanoyl-[acyl-carrier protein] <=> (2E)-Octadecenoyl-[acp] + H2O (R07764, EC 2.3.1.-, 4.2.1.-). Catalysed by 3-hydroxyacyl-[acyl-carrier-protein] dehydratase: A1C_00045.
  (2E)-Octadecenoyl-[acp] => Octadecanoyl-[acyl-carrier protein]. (2E)-Octadecenoyl-[acp] + NADH + H+ <=> Octadecanoyl-[acyl-carrier protein] + NAD+ (R07765, EC 1.3.1.9). Catalysed by enoyl-[acyl-carrier protein] reductase I: A1C_02720.
  Links Stearoyl-CoA and Oleoyl-CoA. Stearoyl-CoA + 2 Ferrocytochrome b5 + Oxygen + 2 H+ <=> Oleoyl-CoA + 2 Ferricytochrome b5 + 2 H2O (R02222, EC 1.14.19.1). Catalysed by stearoyl-CoA desaturase (Delta-9 desaturase): A1C_00710.

## Modules complete in this genome
  Fatty acid biosynthesis, elongation (M00083)
